conversion (BioSystemsUM/merlinv4_paper): Alanine and Aspartate Metabolism
Organism: Lactiplantibacillus plantarum WCFS1
4 reactions and 4 genes.
The model file names no subsystems; reactions are grouped by the subsystem or pathway that their identifiers have in BiGG, VMH, KEGG or MetaCyc, so a group may be only a fragment of its pathway.

1. L-Alanine<=>D-Alanine (ALAR), EC 5.1.1.1
   L-Alanine_C3H7NO2 <=> D-Alanine_C3H7NO2  (3)
   Genes: lp_0523

2. L-Asparagine+H2OH2O=>L-Aspartate+Ammonium (ASNN), EC 3.5.5.4, 3.5.1.38, 3.5.1.1
   H2O H2O_H2O + L-Asparagine_C4H8N2O3 => Ammonium_H4N + L-Aspartate_C4H6NO4  (3)
   Genes: lp_2738

3. L-Aspartate+2-Oxoglutarate<=>Oxaloacetate+L-Glutamate (ASPTA), EC 2.6.1.1
   L-Aspartate_C4H6NO4 + 2-Oxoglutarate_C5H4O5 <=> Oxaloacetate_C4H2O5 + L-Glutamate_C5H8NO4  (3)
   Genes: lp_1739

4. D-Aspartate<=>L-Aspartate (ASPR), EC 5.1.1.13
   D-Aspartate_C4H6NO4 <=> L-Aspartate_C4H6NO4  (3)
   Genes: lp_1523